One subsystem of blankName (QuantitativeBiology/ai-hackathon-humangem), a genome-scale metabolic model of Homo sapiens: 45 reactions and 43 genes.

- [protein]-L-serine + UDP-xylose → H+ + UDP + Xyl-L-Ser-[protein] in the endoplasmic reticulum. MAR07200 (EC 2.4.2.26), encoded by XYLT2 or XYLT1.
- UDP-galactose + Xyl-L-Ser-[protein] → Gal-Xyl-L-Ser-[protein] + H+ + UDP in the Golgi apparatus. MAR07202 (EC 2.4.1.133), encoded by B4GALT7.
- Gal-Xyl-L-Ser-[protein] + UDP-galactose → Gal2-Xyl-L-Ser-[protein] + H+ + UDP in the Golgi apparatus. MAR07203 (EC 2.4.1.134), encoded by B3GALT6.
- Gal2-Xyl-L-Ser-[protein] + UDP-glucuronate → 3-beta-D-glucuronosyl-3-beta-D-galactosyl-4-beta-D-galactosyl-O-beta-D-xylosylprotein + H+ + UDP in the Golgi apparatus. MAR07205 (EC 2.4.1.135), encoded by B3GAT1 or B3GAT2 or B3GAT3.
- 3-beta-D-glucuronosyl-3-beta-D-galactosyl-4-beta-D-galactosyl-O-beta-D-xylosylprotein + UDP-N-acetyl-D-galactosamine → chondroitin sulfate precursor (GalNAc-GlcA-(Gal)2-Xyl-L-Ser (protein)) + H+ + UDP in the Golgi apparatus. MAR07206 (EC 2.4.1.174), encoded by CSGALNACT1 or CSGALNACT2.
- chondroitin sulfate precursor (GalNAc-GlcA-(Gal)2-Xyl-L-Ser (protein)) + 2 PAPS → chondroitin sulfate A (GalNAc4S-GlcA), B (IdoA2S-GalNAc4S), and E (GalNAc4,6diS-GlcA), precursor 1 + 2 H+ + 2 PAP in the Golgi apparatus. MAR07491 (EC 2.8.2.5, 2.8.2.35), encoded by CHST12 or CHST14 or CHST11 or CHST13.
- chondroitin sulfate A (GalNAc4S-GlcA), B (IdoA2S-GalNAc4S), and E (GalNAc4,6diS-GlcA), precursor 1 + 2 PAPS → chondroitin sulfate E (GalNAc4,6diS-GlcA), precursor 2 + 2 H+ + 2 PAP in the Golgi apparatus. MAR07492 (EC 2.8.2.17), encoded by CHST7.
- chondroitin sulfate E (GalNAc4,6diS-GlcA), precursor 2 + UDP-glucuronate → chondroitin sulfate E (GalNAc4,6diS-GlcA), precursor 3 + H+ + UDP in the Golgi apparatus. MAR07493 (EC 2.4.1.175, 2.4.1.226), encoded by CHPF2 or CHPF or CHSY1 or CHSY3.
- chondroitin sulfate E (GalNAc4,6diS-GlcA), precursor 3 + UDP-N-acetylglucosamine → chondroitin sulfate E (GalNAc4,6diS-GlcA), precursor 4 + H+ + UDP in the Golgi apparatus. MAR07494 (EC 2.4.1.226), encoded by CHPF or CHSY1 or CSGALNACT1 or CSGALNACT2 or CHSY3.
- chondroitin sulfate E (GalNAc4,6diS-GlcA), precursor 4 + PAPS → chondroitin sulfate E (GalNAc4,6diS-GlcA), precursor 5a + H+ + PAP in the Golgi apparatus. MAR07551, encoded by CHST12 or CHST14 or CHST11 or CHST13.
- chondroitin sulfate E (GalNAc4,6diS-GlcA), precursor 5a + PAPS → chondroitin sulfate E (GalNAc4,6diS-GlcA) proteoglycan + H+ + PAP in the Golgi apparatus. MAR07553 (EC 2.8.2.17), encoded by CHST7.
- chondroitin sulfate E (GalNAc4,6diS-GlcA), precursor 4 + PAPS → chondroitin sulfate E (GalNAc4,6diS-GlcA), precursor 5b + H+ + PAP in the Golgi apparatus. MAR07552 (EC 2.8.2.17, 2.8.2.33), encoded by CHST3 or CHST7 or CHST15.
- chondroitin sulfate E (GalNAc4,6diS-GlcA), precursor 5b + PAPS → chondroitin sulfate E (GalNAc4,6diS-GlcA) proteoglycan + H+ + PAP in the Golgi apparatus. MAR07554, no gene assigned. PMID 10956661.
- chondroitin sulfate A (GalNAc4S-GlcA), B (IdoA2S-GalNAc4S), and E (GalNAc4,6diS-GlcA), precursor 1 + UDP-glucuronate → chondroitin sulfate A (GalNAc4S-GlcA) and B (IdoA2S-GalNAc4S), precursor 2 + H+ + UDP in the Golgi apparatus. MAR07495 (EC 2.4.1.175, 2.4.1.226), encoded by CHPF2 or CHPF or CHSY1 or CHSY3.
- chondroitin sulfate A (GalNAc4S-GlcA) and B (IdoA2S-GalNAc4S), precursor 2 + UDP-N-acetylglucosamine → chondroitin sulfate A (GalNAc4S-GlcA) and B (IdoA2S-GalNAc4S), precursor 3 + H+ + UDP in the Golgi apparatus. MAR07496 (EC 2.4.1.226), encoded by CHPF or CHSY1 or CSGALNACT1 or CSGALNACT2 or CHSY3.
- chondroitin sulfate A (GalNAc4S-GlcA) and B (IdoA2S-GalNAc4S), precursor 3 → chondroitin sulfate B (IdoA2S-GalNAc4S), precursor 4 in the Golgi apparatus. MAR07497, no gene assigned.
- chondroitin sulfate B (IdoA2S-GalNAc4S), precursor 4 + PAPS → chondroitin sulfate B (IdoA2S-GalNAc4s), precursor 5 + H+ + PAP in the Golgi apparatus. MAR07509 (EC 2.8.2.5, 2.8.2.35), encoded by CHST12 or CHST14 or CHST11 or CHST13.
- chondroitin sulfate B (IdoA2S-GalNAc4s), precursor 5 + PAPS → chondroitin sulfate B - dermatan sulfate (IdoA2S-GalNAc4S) proteoglycan + H+ + PAP in the Golgi apparatus. MAR07510 (EC 5.1.3.19, 2.8.2.-), encoded by DSE or UST.
- chondroitin sulfate A (GalNAc4S-GlcA) and B (IdoA2S-GalNAc4S), precursor 3 + PAPS → chondroitin sulfate A (GalNAc4S-GlcA) proteoglycan + H+ + PAP in the Golgi apparatus. MAR07498, encoded by CHST12 or CHST14 or CHST11 or CHST13.
- chondroitin sulfate precursor (GalNAc-GlcA-(Gal)2-Xyl-L-Ser (protein)) + 2 PAPS → chondroitin sulfate C (GalNAc6S-GlcA) and D (GlcNAc6S-GlcA2S), precursor 1 + 2 H+ + 2 PAP in the Golgi apparatus. MAR07519 (EC 2.8.2.17, 2.8.2.33), encoded by CHST3 or CHST7 or CHST15.
- chondroitin sulfate C (GalNAc6S-GlcA) and D (GlcNAc6S-GlcA2S), precursor 1 + 2 PAPS → chondroitin sulfate E (GalNAc4,6diS-GlcA), precursor 2 + 2 H+ + 2 PAP in the Golgi apparatus. MAR07490, no gene assigned.
- chondroitin sulfate C (GalNAc6S-GlcA) and D (GlcNAc6S-GlcA2S), precursor 1 + UDP-glucuronate → chondroitin sulfate C (GalNAc6S-GlcA), precursor 2 + H+ + UDP in the Golgi apparatus. MAR07520 (EC 2.4.1.175, 2.4.1.226), encoded by CHPF2 or CHPF or CHSY1 or CHSY3.
- chondroitin sulfate C (GalNAc6S-GlcA), precursor 2 + UDP-N-acetylglucosamine → chondroitin sulfate C (GalNAc6S-GlcA), precursor 3 + H+ + UDP in the Golgi apparatus. MAR07521 (EC 2.4.1.226), encoded by CHPF or CHSY1 or CSGALNACT1 or CSGALNACT2 or CHSY3.
- chondroitin sulfate C (GalNAc6S-GlcA), precursor 3 + PAPS → chondroitin sulfate C (GalNAc6S-GlcA) proteoglycan + H+ + PAP in the Golgi apparatus. MAR07522 (EC 2.8.2.17, 2.8.2.33), encoded by CHST3 or CHST7 or CHST15.
- chondroitin sulfate C (GalNAc6S-GlcA) and D (GlcNAc6S-GlcA2S), precursor 1 + PAPS → chondroitin sulfate D (GlcNAc6S-GlcA2S) precursor 2 + H+ + PAP in the Golgi apparatus. MAR07534 (EC 2.8.2.-), encoded by UST.
- chondroitin sulfate D (GlcNAc6S-GlcA2S) precursor 2 + UDP-glucuronate → chondroitin sulfate D (GlcNAc6S-GlcA2S), precursor 3 + H+ + UDP in the Golgi apparatus. MAR07535 (EC 2.4.1.175, 2.4.1.226), encoded by CHPF2 or CHPF or CHSY1 or CHSY3.
- chondroitin sulfate D (GlcNAc6S-GlcA2S), precursor 3 + UDP-N-acetylglucosamine → chondroitin sulfate D (GlcNAc6S-GlcA2S), precursor 4 + H+ + UDP in the Golgi apparatus. MAR07536 (EC 2.4.1.226), encoded by CHPF or CHSY1 or CSGALNACT1 or CSGALNACT2 or CHSY3.
- chondroitin sulfate D (GlcNAc6S-GlcA2S), precursor 4 + PAPS → chondroitin sulfate D (GlcNAc6S-GlcA2S), precursor 5 + H+ + PAP in the Golgi apparatus. MAR07537 (EC 2.8.2.17, 2.8.2.33), encoded by CHST3 or CHST7 or CHST15.
- chondroitin sulfate D (GlcNAc6S-GlcA2S), precursor 5 + PAPS → chondroitin sulfate D (GlcNAc6S-GlcA2S) proteoglycan + H+ + PAP in the Golgi apparatus. MAR07538 (EC 2.8.2.-), encoded by UST.
- 3-beta-D-glucuronosyl-3-beta-D-galactosyl-4-beta-D-galactosyl-O-beta-D-xylosylprotein + UDP-N-acetylglucosamine → H+ + heparan sulfate, precursor 1 + UDP in the Golgi apparatus. MAR07207 (EC 2.4.1.223), encoded by EXTL3 or EXTL2.
- heparan sulfate, precursor 1 + UDP-glucuronate → H+ + heparan sulfate, precursor 2 + UDP in the Golgi apparatus. MAR07208 (EC 2.4.1.224, 2.4.1.225), encoded by EXT2 and EXT1.
- heparan sulfate, precursor 2 + UDP-N-acetylglucosamine → H+ + heparan sulfate, precursor 3 + UDP in the Golgi apparatus. MAR07209 (EC 2.4.1.223, 2.4.1.224, 2.4.1.225), encoded by (EXT2 and EXT1) or EXTL3 or EXTL1.
- heparan sulfate, precursor 3 + UDP-glucuronate → H+ + heparan sulfate, precursor 4 + UDP in the Golgi apparatus. MAR07210 (EC 2.4.1.224, 2.4.1.225), encoded by EXT2 and EXT1.
- heparan sulfate, precursor 4 + UDP-N-acetylglucosamine → H+ + heparan sulfate, precursor 5 + UDP in the Golgi apparatus. MAR07211 (EC 2.4.1.223, 2.4.1.224, 2.4.1.225), encoded by (EXT2 and EXT1) or EXTL3 or EXTL1.
- heparan sulfate, precursor 5 + UDP-glucuronate → H+ + heparan sulfate, precursor 6 + UDP in the Golgi apparatus. MAR07212 (EC 2.4.1.224, 2.4.1.225), encoded by EXT2 and EXT1.
- heparan sulfate, precursor 6 + UDP-N-acetylglucosamine → H+ + heparan sulfate, precursor 7 + UDP in the Golgi apparatus. MAR07213 (EC 2.4.1.223, 2.4.1.224, 2.4.1.225), encoded by (EXT2 and EXT1) or EXTL3 or EXTL1.
- heparan sulfate, precursor 7 + UDP-glucuronate → H+ + heparan sulfate, precursor 8 + UDP in the Golgi apparatus. MAR07214 (EC 2.4.1.224, 2.4.1.225), encoded by EXT2 and EXT1.
- heparan sulfate, precursor 8 + UDP-N-acetylglucosamine → H+ + heparan sulfate, precursor 9 + UDP in the Golgi apparatus. MAR07215 (EC 2.4.1.223, 2.4.1.224, 2.4.1.225), encoded by (EXT2 and EXT1) or EXTL3 or EXTL1.
- 4 H2O + heparan sulfate, precursor 9 + 4 PAPS → 4 acetate + 4 H+ + heparan sulfate, precursor 10 + 4 PAP in the Golgi apparatus. MAR07216 (EC 2.8.2.8), encoded by NDST1 or NDST4 or NDST3 or NDST2.
- heparan sulfate, precursor 10 → heparan sulfate, precursor 11 in the Golgi apparatus. heparosan-N-sulfate-D-glucuronate glucurono-5-epimerase (EC 5.1.3.17), encoded by GLCE.
- heparan sulfate, precursor 11 + 2 PAPS → 2 H+ + heparan sulfate, precursor 12 + 2 PAP in the Golgi apparatus. MAR07218 (EC 2.8.2.-), encoded by HS2ST1.
- heparan sulfate, precursor 12 + 3 PAPS → 3 H+ + heparan sulfate, precursor 13 + 3 PAP in the Golgi apparatus. MAR07219 (EC 2.8.2.-), encoded by HS6ST1 or HS6ST2 or HS6ST3.
- heparan sulfate, precursor 13 + PAPS → H+ + heparan sulfate, precursor 14 + PAP in the Golgi apparatus. MAR07220 (EC 2.8.2.23), encoded by HS3ST1 or HS3ST4 or HS3ST5.
- heparan sulfate, precursor 14 + PAPS → H+ + heparan sulfate, precursor 15 + PAP in the Golgi apparatus. MAR07221 (EC 2.8.2.23, 2.8.2.29), encoded by HS3ST2 or HS3ST4 or HS3ST5.
- heparan sulfate, precursor 15 + PAPS → H+ + heparan sulfate proteoglycan + PAP in the Golgi apparatus. MAR07222 (EC 2.8.2.23, 2.8.2.30), encoded by HS3ST1 or HS3ST3B1 or HS3ST3A1 or HS3ST6 or HS3ST4 or HS3ST5.

Subsystem: Chondroitin / heparan sulfate biosynthesis